Reactions with no subsystem in an organism or community that the file does not name (part 4 of 7)
Subsystem of rBioNetDB (TheMEMOLab/SalmonMicrobialGenomeAtlas_SMGA), a genome-scale metabolic model of an organism or community that the file does not name. It holds 2236 reactions.

880. FUCASE_OGLYCAN148e
   H2O + MGlcn176_rl => L-Fucose + MGlcn5_rl  (extracellular space)

881. SIAASE_OGLYCAN131e
   H2O + MGlcn176_rl => N-Acetylneuraminate + MGlcn177_rl  (extracellular space)

882. BHEXNACASE_OGLYCAN67e
   H2O + MGlcn177_rl => N-Acetyl-D-glucosamine + MGlcn108_rl  (extracellular space)

883. FUCASE_OGLYCAN149e
   H2O + MGlcn177_rl => L-Fucose + MGlcn18_rl  (extracellular space)

884. FUCASE_OGLYCAN196e
   H2O + MGlcn64_rl => L-Fucose + MGlcn100_rl  (extracellular space)

885. SIAASE_OGLYCAN162e
   H2O + MGlcn64_rl => N-Acetylneuraminate + MGlcn68_rl  (extracellular space)

886. BGALASE_OGLYCAN123e
   H2O + MGlcn68_rl => D-Galactose + MGlcn177_rl  (extracellular space)

887. FUCASE_OGLYCAN198e
   H2O + MGlcn68_rl => L-Fucose + MGlcn66_rl  (extracellular space)

888. SIAASE_OGLYCAN166e
   H2O + MGlcn67_rl => N-Acetylneuraminate + MGlcn162_rl  (extracellular space)

889. FUCASE_OGLYCAN146e
   H2O + MGlcn162_rl => L-Fucose + MGlcn126_rl  (extracellular space)

890. SIAASE_OGLYCAN124e
   H2O + MGlcn162_rl => N-Acetylneuraminate + MGlcn68_rl  (extracellular space)

891. FUCASE_OGLYCAN85e
   H2O + MGlcn67 => L-Fucose + MGlcn65  (extracellular space)

892. BGALASE_OGLYCAN47e
   H2O + MGlcn65 => D-Galactose + MGlcn178  (extracellular space)

893. BHEXNACASE_OGLYCAN24e
   H2O + MGlcn178 => N-Acetyl-D-glucosamine + MGlcn188  (extracellular space)

894. ENAGALNACASE_OGLYCAN95e
   H2O + MGlcn188 => MGlcn188_rl + Ser FSLASH Thr g  (extracellular space)

895. SIAASE_OGLYCAN53e
   H2O + MGlcn188 => N-Acetylneuraminate + MGlcn186  (extracellular space)

896. ENAGALNACASE_OGLYCAN93e
   H2O + MGlcn186 => MGlcn186_rl + Ser FSLASH Thr g  (extracellular space)

897. SIAASE_OGLYCAN51e
   H2O + MGlcn186 => N-Acetylneuraminate + MGlcn189  (extracellular space)

898. SIAASE_OGLYCAN54e
   H2O + MGlcn188 => N-Acetylneuraminate + MGlcn187  (extracellular space)

899. ENAGALNACASE_OGLYCAN94e
   H2O + MGlcn187 => MGlcn187_rl + Ser FSLASH Thr g  (extracellular space)

900. SIAASE_OGLYCAN52e
   H2O + MGlcn187 => N-Acetylneuraminate + MGlcn189  (extracellular space)

901. ENAGALNACASE_OGLYCAN85e
   H2O + MGlcn178 => MGlcn178_rl + Ser FSLASH Thr g  (extracellular space)

902. SIAASE_OGLYCAN45e
   H2O + MGlcn178 => N-Acetylneuraminate + MGlcn164  (extracellular space)

903. BGALASE_OGLYCAN24e
   H2O + MGlcn164 => D-Galactose + MGlcn174  (extracellular space)

904. BHEXNACASE_OGLYCAN18e
   H2O + MGlcn174 => N-Acetyl-D-glucosamine + MGlcn151  (extracellular space)

905. BHEXNACASE_OGLYCAN19e
   H2O + MGlcn174 => N-Acetyl-D-glucosamine + MGlcn183  (extracellular space)

906. BHEXNACASE_OGLYCAN29e
   H2O + MGlcn183 => N-Acetyl-D-glucosamine + MGlcn3  (extracellular space)

907. ENAGALNACASE_OGLYCAN91e
   H2O + MGlcn183 => MGlcn183_rl + Ser FSLASH Thr g  (extracellular space)

908. SIAASE_OGLYCAN50e
   H2O + MGlcn183 => N-Acetylneuraminate + MGlcn185  (extracellular space)

909. ENAGALNACASE_OGLYCAN81e
   H2O + MGlcn174 => MGlcn174_rl + Ser FSLASH Thr g  (extracellular space)

910. SIAASE_OGLYCAN43e
   H2O + MGlcn174 => N-Acetylneuraminate + MGlcn175  (extracellular space)

911. BHEXNACASE_OGLYCAN10e
   H2O + MGlcn164 => N-Acetyl-D-glucosamine + MGlcn186  (extracellular space)

912. ENAGALNACASE_OGLYCAN70e
   H2O + MGlcn164 => MGlcn164_rl + Ser FSLASH Thr g  (extracellular space)

913. SIAASE_OGLYCAN38e
   H2O + MGlcn164 => N-Acetylneuraminate + MGlcn166  (extracellular space)

914. SIAASE_OGLYCAN46e
   H2O + MGlcn178 => N-Acetylneuraminate + MGlcn165  (extracellular space)

915. BHEXNACASE_OGLYCAN11e
   H2O + MGlcn165 => N-Acetyl-D-glucosamine + MGlcn187  (extracellular space)

916. ENAGALNACASE_OGLYCAN71e
   H2O + MGlcn165 => MGlcn165_rl + Ser FSLASH Thr g  (extracellular space)

917. SIAASE_OGLYCAN39e
   H2O + MGlcn165 => N-Acetylneuraminate + MGlcn166  (extracellular space)

918. ENAGALNACASE_OGLYCAN151e
   H2O + MGlcn65 => MGlcn65_rl + Ser FSLASH Thr g  (extracellular space)

919. SIAASE_OGLYCAN77e
   H2O + MGlcn65 => N-Acetylneuraminate + MGlcn100  (extracellular space)

920. BGALASE_OGLYCAN1e
   H2O + MGlcn100 => D-Galactose + MGlcn5  (extracellular space)

921. BGALASE_OGLYCAN40e
   H2O + MGlcn5 => D-Galactose + MGlcn174  (extracellular space)

922. BHEXNACASE_OGLYCAN38e
   H2O + MGlcn5 => N-Acetyl-D-glucosamine + MGlcn4  (extracellular space)

923. ENAGALNACASE_OGLYCAN135e
   H2O + MGlcn5 => MGlcn5_rl + Ser FSLASH Thr g  (extracellular space)

924. SIAASE_OGLYCAN63e
   H2O + MGlcn5 => N-Acetylneuraminate + MGlcn18  (extracellular space)

925. BGALASE_OGLYCAN2e
   H2O + MGlcn100 => D-Galactose + MGlcn164  (extracellular space)

926. ENAGALNACASE_OGLYCAN2e
   H2O + MGlcn100 => MGlcn100_rl + Ser FSLASH Thr g  (extracellular space)

927. SIAASE_OGLYCAN6e
   H2O + MGlcn100 => N-Acetylneuraminate + MGlcn66  (extracellular space)

928. SIAASE_OGLYCAN78e
   H2O + MGlcn65 => N-Acetylneuraminate + MGlcn126  (extracellular space)

929. BGALASE_OGLYCAN16e
   H2O + MGlcn126 => D-Galactose + MGlcn165  (extracellular space)

930. ENAGALNACASE_OGLYCAN28e
   H2O + MGlcn126 => MGlcn126_rl + Ser FSLASH Thr g  (extracellular space)

931. SIAASE_OGLYCAN21e
   H2O + MGlcn126 => N-Acetylneuraminate + MGlcn66  (extracellular space)

932. SIAASE_OGLYCAN79e
   H2O + MGlcn67 => N-Acetylneuraminate + MGlcn64  (extracellular space)

933. BGALASE_OGLYCAN46e
   H2O + MGlcn64 => D-Galactose + MGlcn176  (extracellular space)

934. BHEXNACASE_OGLYCAN22e
   H2O + MGlcn176 => N-Acetyl-D-glucosamine + MGlcn119  (extracellular space)

935. ENAGALNACASE_OGLYCAN83e
   H2O + MGlcn176 => MGlcn176_rl + Ser FSLASH Thr g  (extracellular space)

936. FUCASE_OGLYCAN36e
   H2O + MGlcn176 => L-Fucose + MGlcn5  (extracellular space)

937. SIAASE_OGLYCAN44e
   H2O + MGlcn176 => N-Acetylneuraminate + MGlcn177  (extracellular space)

938. BHEXNACASE_OGLYCAN23e
   H2O + MGlcn177 => N-Acetyl-D-glucosamine + MGlcn108  (extracellular space)

939. ENAGALNACASE_OGLYCAN84e
   H2O + MGlcn177 => MGlcn177_rl + Ser FSLASH Thr g  (extracellular space)

940. FUCASE_OGLYCAN37e
   H2O + MGlcn177 => L-Fucose + MGlcn18  (extracellular space)

941. ENAGALNACASE_OGLYCAN150e
   H2O + MGlcn64 => MGlcn64_rl + Ser FSLASH Thr g  (extracellular space)

942. FUCASE_OGLYCAN84e
   H2O + MGlcn64 => L-Fucose + MGlcn100  (extracellular space)

943. SIAASE_OGLYCAN76e
   H2O + MGlcn64 => N-Acetylneuraminate + MGlcn68  (extracellular space)

944. BGALASE_OGLYCAN50e
   H2O + MGlcn68 => D-Galactose + MGlcn177  (extracellular space)

945. ENAGALNACASE_OGLYCAN154e
   H2O + MGlcn68 => MGlcn68_rl + Ser FSLASH Thr g  (extracellular space)

946. FUCASE_OGLYCAN86e
   H2O + MGlcn68 => L-Fucose + MGlcn66  (extracellular space)

947. SIAASE_OGLYCAN80e
   H2O + MGlcn67 => N-Acetylneuraminate + MGlcn162  (extracellular space)

948. ENAGALNACASE_OGLYCAN68e
   H2O + MGlcn162 => MGlcn162_rl + Ser FSLASH Thr g  (extracellular space)

949. FUCASE_OGLYCAN33e
   H2O + MGlcn162 => L-Fucose + MGlcn126  (extracellular space)

950. SIAASE_OGLYCAN37e
   H2O + MGlcn162 => N-Acetylneuraminate + MGlcn68  (extracellular space)

951. ENAGALNACASE_OGLYCAN144e
   H2O + MGlcn59 => MGlcn59_rl + Ser FSLASH Thr g  (extracellular space)

952. AGALNACASE_OGLYCAN126e
   H2O + MGlcn59_rl => N-Acetyl-D-galactosamine + MGlcn67_rl  (extracellular space)

953. FUCASE_OGLYCAN191e
   H2O + MGlcn59_rl => L-Fucose + MGlcn8_rl  (extracellular space)

954. AGALNACASE_OGLYCAN140e
   H2O + MGlcn8_rl => N-Acetyl-D-galactosamine + MGlcn65_rl  (extracellular space)

955. SIAASE_OGLYCAN174e
   H2O + MGlcn8_rl => N-Acetylneuraminate + MGlcn101_rl  (extracellular space)

956. AGALNACASE_OGLYCAN72e
   H2O + MGlcn101_rl => N-Acetyl-D-galactosamine + MGlcn100_rl  (extracellular space)

957. BGALASE_OGLYCAN77e
   H2O + MGlcn101_rl => D-Galactose + MGlcn167_rl  (extracellular space)

958. AGALNACASE_OGLYCAN99e
   H2O + MGlcn167_rl => N-Acetyl-D-galactosamine + MGlcn5_rl  (extracellular space)

959. BHEXNACASE_OGLYCAN56e
   H2O + MGlcn167_rl => N-Acetyl-D-glucosamine + MGlcn124_rl  (extracellular space)

960. AGALNACASE_OGLYCAN81e
   H2O + MGlcn124_rl => N-Acetyl-D-galactosamine + MGlcn4_rl  (extracellular space)

961. SIAASE_OGLYCAN107e
   H2O + MGlcn124_rl => N-Acetylneuraminate + MGlcn20_rl  (extracellular space)

962. AGALNACASE_OGLYCAN117e
   H2O + MGlcn20_rl => N-Acetyl-D-galactosamine + MGlcn14_rl  (extracellular space)

963. SIAASE_OGLYCAN127e
   H2O + MGlcn167_rl => N-Acetylneuraminate + MGlcn16_rl  (extracellular space)

964. AGALNACASE_OGLYCAN102e
   H2O + MGlcn16_rl => N-Acetyl-D-galactosamine + MGlcn18_rl  (extracellular space)

965. BHEXNACASE_OGLYCAN59e
   H2O + MGlcn16_rl => N-Acetyl-D-glucosamine + MGlcn20_rl  (extracellular space)

966. SIAASE_OGLYCAN92e
   H2O + MGlcn101_rl => N-Acetylneuraminate + MGlcn58_rl  (extracellular space)

967. AGALNACASE_OGLYCAN125e
   H2O + MGlcn58_rl => N-Acetyl-D-galactosamine + MGlcn66_rl  (extracellular space)

968. BGALASE_OGLYCAN116e
   H2O + MGlcn58_rl => D-Galactose + MGlcn16_rl  (extracellular space)

969. SIAASE_OGLYCAN175e
   H2O + MGlcn8_rl => N-Acetylneuraminate + MGlcn132_rl  (extracellular space)

970. AGALNACASE_OGLYCAN87e
   H2O + MGlcn132_rl => N-Acetyl-D-galactosamine + MGlcn126_rl  (extracellular space)

971. SIAASE_OGLYCAN114e
   H2O + MGlcn132_rl => N-Acetylneuraminate + MGlcn58_rl  (extracellular space)

972. SIAASE_OGLYCAN155e
   H2O + MGlcn59_rl => N-Acetylneuraminate + MGlcn6_rl  (extracellular space)

973. AGALNACASE_OGLYCAN130e
   H2O + MGlcn6_rl => N-Acetyl-D-galactosamine + MGlcn64_rl  (extracellular space)

974. BGALASE_OGLYCAN124e
   H2O + MGlcn6_rl => D-Galactose + MGlcn179_rl  (extracellular space)

975. AGALNACASE_OGLYCAN105e
   H2O + MGlcn179_rl => N-Acetyl-D-galactosamine + MGlcn176_rl  (extracellular space)

976. BHEXNACASE_OGLYCAN69e
   H2O + MGlcn179_rl => N-Acetyl-D-glucosamine + MGlcn122_rl  (extracellular space)

977. AGALNACASE_OGLYCAN79e
   H2O + MGlcn122_rl => N-Acetyl-D-galactosamine + MGlcn119_rl  (extracellular space)

978. FUCASE_OGLYCAN122e
   H2O + MGlcn122_rl => L-Fucose + MGlcn124_rl  (extracellular space)

979. SIAASE_OGLYCAN105e
   H2O + MGlcn122_rl => N-Acetylneuraminate + MGlcn15_rl  (extracellular space)

980. AGALNACASE_OGLYCAN98e
   H2O + MGlcn15_rl => N-Acetyl-D-galactosamine + MGlcn108_rl  (extracellular space)

981. FUCASE_OGLYCAN144e
   H2O + MGlcn15_rl => L-Fucose + MGlcn20_rl  (extracellular space)

982. FUCASE_OGLYCAN150e
   H2O + MGlcn179_rl => L-Fucose + MGlcn167_rl  (extracellular space)

983. SIAASE_OGLYCAN134e
   H2O + MGlcn179_rl => N-Acetylneuraminate + MGlcn180_rl  (extracellular space)

984. AGALNACASE_OGLYCAN108e
   H2O + MGlcn180_rl => N-Acetyl-D-galactosamine + MGlcn177_rl  (extracellular space)

985. BHEXNACASE_OGLYCAN70e
   H2O + MGlcn180_rl => N-Acetyl-D-glucosamine + MGlcn15_rl  (extracellular space)

986. FUCASE_OGLYCAN152e
   H2O + MGlcn180_rl => L-Fucose + MGlcn16_rl  (extracellular space)

987. FUCASE_OGLYCAN201e
   H2O + MGlcn6_rl => L-Fucose + MGlcn101_rl  (extracellular space)

988. SIAASE_OGLYCAN167e
   H2O + MGlcn6_rl => N-Acetylneuraminate + MGlcn61_rl  (extracellular space)

989. AGALNACASE_OGLYCAN128e
   H2O + MGlcn61_rl => N-Acetyl-D-galactosamine + MGlcn68_rl  (extracellular space)

990. BGALASE_OGLYCAN118e
   H2O + MGlcn61_rl => D-Galactose + MGlcn180_rl  (extracellular space)

991. FUCASE_OGLYCAN193e
   H2O + MGlcn61_rl => L-Fucose + MGlcn58_rl  (extracellular space)

992. SIAASE_OGLYCAN156e
   H2O + MGlcn59_rl => N-Acetylneuraminate + MGlcn127_rl  (extracellular space)

993. AGALNACASE_OGLYCAN82e
   H2O + MGlcn127_rl => N-Acetyl-D-galactosamine + MGlcn162_rl  (extracellular space)

994. FUCASE_OGLYCAN123e
   H2O + MGlcn127_rl => L-Fucose + MGlcn132_rl  (extracellular space)

995. SIAASE_OGLYCAN109e
   H2O + MGlcn127_rl => N-Acetylneuraminate + MGlcn61_rl  (extracellular space)

996. FUCASE_OGLYCAN78e
   H2O + MGlcn59 => L-Fucose + MGlcn8  (extracellular space)

997. AGALNACASE_OGLYCAN63e
   H2O + MGlcn8 => N-Acetyl-D-galactosamine + MGlcn65  (extracellular space)

998. ENAGALNACASE_OGLYCAN167e
   H2O + MGlcn8 => MGlcn8_rl + Ser FSLASH Thr g  (extracellular space)

999. SIAASE_OGLYCAN83e
   H2O + MGlcn8 => N-Acetylneuraminate + MGlcn101  (extracellular space)

1000. AGALNACASE_OGLYCAN1e
   H2O + MGlcn101 => N-Acetyl-D-galactosamine + MGlcn100  (extracellular space)

1001. BGALASE_OGLYCAN3e
   H2O + MGlcn101 => D-Galactose + MGlcn167  (extracellular space)

1002. AGALNACASE_OGLYCAN29e
   H2O + MGlcn167 => N-Acetyl-D-galactosamine + MGlcn5  (extracellular space)

1003. BHEXNACASE_OGLYCAN13e
   H2O + MGlcn167 => N-Acetyl-D-glucosamine + MGlcn124  (extracellular space)

1004. AGALNACASE_OGLYCAN10e
   H2O + MGlcn124 => N-Acetyl-D-galactosamine + MGlcn4  (extracellular space)

1005. ENAGALNACASE_OGLYCAN27e
   H2O + MGlcn124 => MGlcn124_rl + Ser FSLASH Thr g  (extracellular space)

1006. SIAASE_OGLYCAN20e
   H2O + MGlcn124 => N-Acetylneuraminate + MGlcn20  (extracellular space)

1007. AGALNACASE_OGLYCAN46e
   H2O + MGlcn20 => N-Acetyl-D-galactosamine + MGlcn14  (extracellular space)

1008. ENAGALNACASE_OGLYCAN106e
   H2O + MGlcn20 => MGlcn20_rl + Ser FSLASH Thr g  (extracellular space)

1009. ENAGALNACASE_OGLYCAN73e
   H2O + MGlcn167 => MGlcn167_rl + Ser FSLASH Thr g  (extracellular space)

1010. SIAASE_OGLYCAN40e
   H2O + MGlcn167 => N-Acetylneuraminate + MGlcn16  (extracellular space)

1011. AGALNACASE_OGLYCAN28e
   H2O + MGlcn16 => N-Acetyl-D-galactosamine + MGlcn18  (extracellular space)

1012. BHEXNACASE_OGLYCAN9e
   H2O + MGlcn16 => N-Acetyl-D-glucosamine + MGlcn20  (extracellular space)

1013. ENAGALNACASE_OGLYCAN65e
   H2O + MGlcn16 => MGlcn16_rl + Ser FSLASH Thr g  (extracellular space)

1014. ENAGALNACASE_OGLYCAN3e
   H2O + MGlcn101 => MGlcn101_rl + Ser FSLASH Thr g  (extracellular space)

1015. SIAASE_OGLYCAN7e
   H2O + MGlcn101 => N-Acetylneuraminate + MGlcn58  (extracellular space)

1016. AGALNACASE_OGLYCAN54e
   H2O + MGlcn58 => N-Acetyl-D-galactosamine + MGlcn66  (extracellular space)

1017. BGALASE_OGLYCAN43e
   H2O + MGlcn58 => D-Galactose + MGlcn16  (extracellular space)

1018. ENAGALNACASE_OGLYCAN143e
   H2O + MGlcn58 => MGlcn58_rl + Ser FSLASH Thr g  (extracellular space)

1019. SIAASE_OGLYCAN84e
   H2O + MGlcn8 => N-Acetylneuraminate + MGlcn132  (extracellular space)

1020. AGALNACASE_OGLYCAN16e
   H2O + MGlcn132 => N-Acetyl-D-galactosamine + MGlcn126  (extracellular space)

1021. ENAGALNACASE_OGLYCAN35e
   H2O + MGlcn132 => MGlcn132_rl + Ser FSLASH Thr g  (extracellular space)

1022. SIAASE_OGLYCAN27e
   H2O + MGlcn132 => N-Acetylneuraminate + MGlcn58  (extracellular space)

1023. SIAASE_OGLYCAN69e
   H2O + MGlcn59 => N-Acetylneuraminate + MGlcn6  (extracellular space)

1024. AGALNACASE_OGLYCAN56e
   H2O + MGlcn6 => N-Acetyl-D-galactosamine + MGlcn64  (extracellular space)

1025. BGALASE_OGLYCAN44e
   H2O + MGlcn6 => D-Galactose + MGlcn179  (extracellular space)

1026. AGALNACASE_OGLYCAN36e
   H2O + MGlcn179 => N-Acetyl-D-galactosamine + MGlcn176  (extracellular space)

1027. BHEXNACASE_OGLYCAN25e
   H2O + MGlcn179 => N-Acetyl-D-glucosamine + MGlcn122  (extracellular space)

1028. AGALNACASE_OGLYCAN8e
   H2O + MGlcn122 => N-Acetyl-D-galactosamine + MGlcn119  (extracellular space)

1029. ENAGALNACASE_OGLYCAN25e
   H2O + MGlcn122 => MGlcn122_rl + Ser FSLASH Thr g  (extracellular space)

1030. FUCASE_OGLYCAN9e
   H2O + MGlcn122 => L-Fucose + MGlcn124  (extracellular space)

1031. SIAASE_OGLYCAN18e
   H2O + MGlcn122 => N-Acetylneuraminate + MGlcn15  (extracellular space)

1032. AGALNACASE_OGLYCAN25e
   H2O + MGlcn15 => N-Acetyl-D-galactosamine + MGlcn108  (extracellular space)

1033. ENAGALNACASE_OGLYCAN54e
   H2O + MGlcn15 => MGlcn15_rl + Ser FSLASH Thr g  (extracellular space)

1034. FUCASE_OGLYCAN28e
   H2O + MGlcn15 => L-Fucose + MGlcn20  (extracellular space)

1035. ENAGALNACASE_OGLYCAN86e
   H2O + MGlcn179 => MGlcn179_rl + Ser FSLASH Thr g  (extracellular space)

1036. FUCASE_OGLYCAN38e
   H2O + MGlcn179 => L-Fucose + MGlcn167  (extracellular space)

1037. SIAASE_OGLYCAN47e
   H2O + MGlcn179 => N-Acetylneuraminate + MGlcn180  (extracellular space)

1038. AGALNACASE_OGLYCAN37e
   H2O + MGlcn180 => N-Acetyl-D-galactosamine + MGlcn177  (extracellular space)

1039. BHEXNACASE_OGLYCAN27e
   H2O + MGlcn180 => N-Acetyl-D-glucosamine + MGlcn15  (extracellular space)

1040. ENAGALNACASE_OGLYCAN88e
   H2O + MGlcn180 => MGlcn180_rl + Ser FSLASH Thr g  (extracellular space)

1041. FUCASE_OGLYCAN39e
   H2O + MGlcn180 => L-Fucose + MGlcn16  (extracellular space)

1042. ENAGALNACASE_OGLYCAN145e
   H2O + MGlcn6 => MGlcn6_rl + Ser FSLASH Thr g  (extracellular space)

1043. FUCASE_OGLYCAN79e
   H2O + MGlcn6 => L-Fucose + MGlcn101  (extracellular space)

1044. SIAASE_OGLYCAN71e
   H2O + MGlcn6 => N-Acetylneuraminate + MGlcn61  (extracellular space)

1045. AGALNACASE_OGLYCAN58e
   H2O + MGlcn61 => N-Acetyl-D-galactosamine + MGlcn68  (extracellular space)

1046. BGALASE_OGLYCAN45e
   H2O + MGlcn61 => D-Galactose + MGlcn180  (extracellular space)

1047. ENAGALNACASE_OGLYCAN147e
   H2O + MGlcn61 => MGlcn61_rl + Ser FSLASH Thr g  (extracellular space)

1048. FUCASE_OGLYCAN81e
   H2O + MGlcn61 => L-Fucose + MGlcn58  (extracellular space)

1049. SIAASE_OGLYCAN70e
   H2O + MGlcn59 => N-Acetylneuraminate + MGlcn127  (extracellular space)

1050. AGALNACASE_OGLYCAN11e
   H2O + MGlcn127 => N-Acetyl-D-galactosamine + MGlcn162  (extracellular space)

1051. ENAGALNACASE_OGLYCAN29e
   H2O + MGlcn127 => MGlcn127_rl + Ser FSLASH Thr g  (extracellular space)

1052. FUCASE_OGLYCAN10e
   H2O + MGlcn127 => L-Fucose + MGlcn132  (extracellular space)

1053. SIAASE_OGLYCAN22e
   H2O + MGlcn127 => N-Acetylneuraminate + MGlcn61  (extracellular space)

1054. AGALNACASE_OGLYCAN71e
   H2O + MGlcn9 => N-Acetyl-D-galactosamine + MGlcn60  (extracellular space)

1055. AGALNACASE_OGLYCAN57e
   H2O + MGlcn60 => N-Acetyl-D-galactosamine + MGlcn67  (extracellular space)

1056. ENAGALNACASE_OGLYCAN146e
   H2O + MGlcn60 => MGlcn60_rl + Ser FSLASH Thr g  (extracellular space)

1057. AGALNACASE_OGLYCAN127e
   H2O + MGlcn60_rl => N-Acetyl-D-galactosamine + MGlcn67_rl  (extracellular space)

1058. FUCASE_OGLYCAN192e
   H2O + MGlcn60_rl => L-Fucose + MGlcn102_rl  (extracellular space)

1059. AGALNACASE_OGLYCAN73e
   H2O + MGlcn102_rl => N-Acetyl-D-galactosamine + MGlcn65_rl  (extracellular space)

1060. BGALASE_OGLYCAN78e
   H2O + MGlcn102_rl => D-Galactose + MGlcn181_rl  (extracellular space)

1061. AGALNACASE_OGLYCAN109e
   H2O + MGlcn181_rl => N-Acetyl-D-galactosamine + MGlcn178_rl  (extracellular space)

1062. BHEXNACASE_OGLYCAN71e
   H2O + MGlcn181_rl => N-Acetyl-D-glucosamine + MGlcn192_rl  (extracellular space)

1063. AGALNACASE_OGLYCAN112e
   H2O + MGlcn192_rl => N-Acetyl-D-galactosamine + MGlcn188_rl  (extracellular space)

1064. SIAASE_OGLYCAN144e
   H2O + MGlcn192_rl => N-Acetylneuraminate + MGlcn190_rl  (extracellular space)

1065. AGALNACASE_OGLYCAN110e
   H2O + MGlcn190_rl => N-Acetyl-D-galactosamine + MGlcn187_rl  (extracellular space)

1066. SIAASE_OGLYCAN142e
   H2O + MGlcn190_rl => N-Acetylneuraminate + MGlcn193_rl  (extracellular space)

1067. AGALNACASE_OGLYCAN113e
   H2O + MGlcn193_rl => N-Acetyl-D-galactosamine + MGlcn189_rl  (extracellular space)

1068. SIAASE_OGLYCAN145e
   H2O + MGlcn192_rl => N-Acetylneuraminate + MGlcn191_rl  (extracellular space)

1069. AGALNACASE_OGLYCAN111e
   H2O + MGlcn191_rl => N-Acetyl-D-galactosamine + MGlcn186_rl  (extracellular space)

1070. SIAASE_OGLYCAN143e
   H2O + MGlcn191_rl => N-Acetylneuraminate + MGlcn193_rl  (extracellular space)

1071. SIAASE_OGLYCAN135e
   H2O + MGlcn181_rl => N-Acetylneuraminate + MGlcn168_rl  (extracellular space)

1072. AGALNACASE_OGLYCAN100e
   H2O + MGlcn168_rl => N-Acetyl-D-galactosamine + MGlcn165_rl  (extracellular space)

1073. BHEXNACASE_OGLYCAN57e
   H2O + MGlcn168_rl => N-Acetyl-D-glucosamine + MGlcn190_rl  (extracellular space)

1074. SIAASE_OGLYCAN128e
   H2O + MGlcn168_rl => N-Acetylneuraminate + MGlcn171_rl  (extracellular space)

1075. AGALNACASE_OGLYCAN104e
   H2O + MGlcn171_rl => N-Acetyl-D-galactosamine + MGlcn166_rl  (extracellular space)

1076. BHEXNACASE_OGLYCAN61e
   H2O + MGlcn171_rl => N-Acetyl-D-glucosamine + MGlcn193_rl  (extracellular space)

1077. SIAASE_OGLYCAN136e
   H2O + MGlcn181_rl => N-Acetylneuraminate + MGlcn169_rl  (extracellular space)

1078. AGALNACASE_OGLYCAN101e
   H2O + MGlcn169_rl => N-Acetyl-D-galactosamine + MGlcn164_rl  (extracellular space)

1079. BHEXNACASE_OGLYCAN58e
   H2O + MGlcn169_rl => N-Acetyl-D-glucosamine + MGlcn191_rl  (extracellular space)

1080. SIAASE_OGLYCAN129e
   H2O + MGlcn169_rl => N-Acetylneuraminate + MGlcn171_rl  (extracellular space)

1081. SIAASE_OGLYCAN93e
   H2O + MGlcn102_rl => N-Acetylneuraminate + MGlcn130_rl  (extracellular space)

1082. AGALNACASE_OGLYCAN85e
   H2O + MGlcn130_rl => N-Acetyl-D-galactosamine + MGlcn126_rl  (extracellular space)

1083. BGALASE_OGLYCAN91e
   H2O + MGlcn130_rl => D-Galactose + MGlcn168_rl  (extracellular space)

1084. SIAASE_OGLYCAN112e
   H2O + MGlcn130_rl => N-Acetylneuraminate + MGlcn57_rl  (extracellular space)

1085. AGALNACASE_OGLYCAN124e
   H2O + MGlcn57_rl => N-Acetyl-D-galactosamine + MGlcn66_rl  (extracellular space)

1086. BGALASE_OGLYCAN115e
   H2O + MGlcn57_rl => D-Galactose + MGlcn171_rl  (extracellular space)

1087. SIAASE_OGLYCAN94e
   H2O + MGlcn102_rl => N-Acetylneuraminate + MGlcn131_rl  (extracellular space)

1088. AGALNACASE_OGLYCAN86e
   H2O + MGlcn131_rl => N-Acetyl-D-galactosamine + MGlcn100_rl  (extracellular space)

1089. BGALASE_OGLYCAN92e
   H2O + MGlcn131_rl => D-Galactose + MGlcn169_rl  (extracellular space)

1090. SIAASE_OGLYCAN113e
   H2O + MGlcn131_rl => N-Acetylneuraminate + MGlcn57_rl  (extracellular space)

1091. SIAASE_OGLYCAN158e
   H2O + MGlcn60_rl => N-Acetylneuraminate + MGlcn128_rl  (extracellular space)

1092. AGALNACASE_OGLYCAN83e
   H2O + MGlcn128_rl => N-Acetyl-D-galactosamine + MGlcn162_rl  (extracellular space)

1093. FUCASE_OGLYCAN124e
   H2O + MGlcn128_rl => L-Fucose + MGlcn130_rl  (extracellular space)

1094. SIAASE_OGLYCAN110e
   H2O + MGlcn128_rl => N-Acetylneuraminate + MGlcn62_rl  (extracellular space)

1095. AGALNACASE_OGLYCAN129e
   H2O + MGlcn62_rl => N-Acetyl-D-galactosamine + MGlcn68_rl  (extracellular space)

1096. FUCASE_OGLYCAN194e
   H2O + MGlcn62_rl => L-Fucose + MGlcn57_rl  (extracellular space)

1097. SIAASE_OGLYCAN159e
   H2O + MGlcn60_rl => N-Acetylneuraminate + MGlcn129_rl  (extracellular space)

1098. AGALNACASE_OGLYCAN84e
   H2O + MGlcn129_rl => N-Acetyl-D-galactosamine + MGlcn64_rl  (extracellular space)

1099. FUCASE_OGLYCAN125e
   H2O + MGlcn129_rl => L-Fucose + MGlcn131_rl  (extracellular space)

1100. SIAASE_OGLYCAN111e
   H2O + MGlcn129_rl => N-Acetylneuraminate + MGlcn62_rl  (extracellular space)

1101. FUCASE_OGLYCAN80e
   H2O + MGlcn60 => L-Fucose + MGlcn102  (extracellular space)

1102. AGALNACASE_OGLYCAN2e
   H2O + MGlcn102 => N-Acetyl-D-galactosamine + MGlcn65  (extracellular space)

1103. BGALASE_OGLYCAN4e
   H2O + MGlcn102 => D-Galactose + MGlcn181  (extracellular space)

1104. AGALNACASE_OGLYCAN38e
   H2O + MGlcn181 => N-Acetyl-D-galactosamine + MGlcn178  (extracellular space)

1105. BHEXNACASE_OGLYCAN28e
   H2O + MGlcn181 => N-Acetyl-D-glucosamine + MGlcn192  (extracellular space)

1106. AGALNACASE_OGLYCAN43e
   H2O + MGlcn192 => N-Acetyl-D-galactosamine + MGlcn188  (extracellular space)

1107. ENAGALNACASE_OGLYCAN100e
   H2O + MGlcn192 => MGlcn192_rl + Ser FSLASH Thr g  (extracellular space)

1108. SIAASE_OGLYCAN57e
   H2O + MGlcn192 => N-Acetylneuraminate + MGlcn190  (extracellular space)

1109. AGALNACASE_OGLYCAN41e
   H2O + MGlcn190 => N-Acetyl-D-galactosamine + MGlcn187  (extracellular space)

1110. ENAGALNACASE_OGLYCAN98e
   H2O + MGlcn190 => MGlcn190_rl + Ser FSLASH Thr g  (extracellular space)

1111. SIAASE_OGLYCAN55e
   H2O + MGlcn190 => N-Acetylneuraminate + MGlcn193  (extracellular space)

1112. AGALNACASE_OGLYCAN44e
   H2O + MGlcn193 => N-Acetyl-D-galactosamine + MGlcn189  (extracellular space)

1113. ENAGALNACASE_OGLYCAN101e
   H2O + MGlcn193 => MGlcn193_rl + Ser FSLASH Thr g  (extracellular space)

1114. SIAASE_OGLYCAN58e
   H2O + MGlcn192 => N-Acetylneuraminate + MGlcn191  (extracellular space)

1115. AGALNACASE_OGLYCAN42e
   H2O + MGlcn191 => N-Acetyl-D-galactosamine + MGlcn186  (extracellular space)

1116. ENAGALNACASE_OGLYCAN99e
   H2O + MGlcn191 => MGlcn191_rl + Ser FSLASH Thr g  (extracellular space)

1117. SIAASE_OGLYCAN56e
   H2O + MGlcn191 => N-Acetylneuraminate + MGlcn193  (extracellular space)

1118. ENAGALNACASE_OGLYCAN89e
   H2O + MGlcn181 => MGlcn181_rl + Ser FSLASH Thr g  (extracellular space)

1119. SIAASE_OGLYCAN48e
   H2O + MGlcn181 => N-Acetylneuraminate + MGlcn168  (extracellular space)

1120. AGALNACASE_OGLYCAN30e
   H2O + MGlcn168 => N-Acetyl-D-galactosamine + MGlcn165  (extracellular space)

1121. BHEXNACASE_OGLYCAN14e
   H2O + MGlcn168 => N-Acetyl-D-glucosamine + MGlcn190  (extracellular space)

1122. ENAGALNACASE_OGLYCAN74e
   H2O + MGlcn168 => MGlcn168_rl + Ser FSLASH Thr g  (extracellular space)

1123. SIAASE_OGLYCAN41e
   H2O + MGlcn168 => N-Acetylneuraminate + MGlcn171  (extracellular space)

1124. AGALNACASE_OGLYCAN35e
   H2O + MGlcn171 => N-Acetyl-D-galactosamine + MGlcn166  (extracellular space)

1125. BHEXNACASE_OGLYCAN17e
   H2O + MGlcn171 => N-Acetyl-D-glucosamine + MGlcn193  (extracellular space)

1126. ENAGALNACASE_OGLYCAN78e
   H2O + MGlcn171 => MGlcn171_rl + Ser FSLASH Thr g  (extracellular space)

1127. SIAASE_OGLYCAN49e
   H2O + MGlcn181 => N-Acetylneuraminate + MGlcn169  (extracellular space)

1128. AGALNACASE_OGLYCAN31e
   H2O + MGlcn169 => N-Acetyl-D-galactosamine + MGlcn164  (extracellular space)

1129. BHEXNACASE_OGLYCAN15e
   H2O + MGlcn169 => N-Acetyl-D-glucosamine + MGlcn191  (extracellular space)

1130. ENAGALNACASE_OGLYCAN75e
   H2O + MGlcn169 => MGlcn169_rl + Ser FSLASH Thr g  (extracellular space)

1131. SIAASE_OGLYCAN42e
   H2O + MGlcn169 => N-Acetylneuraminate + MGlcn171  (extracellular space)

1132. ENAGALNACASE_OGLYCAN4e
   H2O + MGlcn102 => MGlcn102_rl + Ser FSLASH Thr g  (extracellular space)

1133. SIAASE_OGLYCAN8e
   H2O + MGlcn102 => N-Acetylneuraminate + MGlcn130  (extracellular space)

1134. AGALNACASE_OGLYCAN14e
   H2O + MGlcn130 => N-Acetyl-D-galactosamine + MGlcn126  (extracellular space)

1135. BGALASE_OGLYCAN17e
   H2O + MGlcn130 => D-Galactose + MGlcn168  (extracellular space)

1136. ENAGALNACASE_OGLYCAN33e
   H2O + MGlcn130 => MGlcn130_rl + Ser FSLASH Thr g  (extracellular space)

1137. SIAASE_OGLYCAN25e
   H2O + MGlcn130 => N-Acetylneuraminate + MGlcn57  (extracellular space)

1138. AGALNACASE_OGLYCAN53e
   H2O + MGlcn57 => N-Acetyl-D-galactosamine + MGlcn66  (extracellular space)

1139. BGALASE_OGLYCAN42e
   H2O + MGlcn57 => D-Galactose + MGlcn171  (extracellular space)

1140. ENAGALNACASE_OGLYCAN142e
   H2O + MGlcn57 => MGlcn57_rl + Ser FSLASH Thr g  (extracellular space)

1141. SIAASE_OGLYCAN9e
   H2O + MGlcn102 => N-Acetylneuraminate + MGlcn131  (extracellular space)

1142. AGALNACASE_OGLYCAN15e
   H2O + MGlcn131 => N-Acetyl-D-galactosamine + MGlcn100  (extracellular space)

1143. BGALASE_OGLYCAN18e
   H2O + MGlcn131 => D-Galactose + MGlcn169  (extracellular space)

1144. ENAGALNACASE_OGLYCAN34e
   H2O + MGlcn131 => MGlcn131_rl + Ser FSLASH Thr g  (extracellular space)

1145. SIAASE_OGLYCAN26e
   H2O + MGlcn131 => N-Acetylneuraminate + MGlcn57  (extracellular space)

1146. SIAASE_OGLYCAN72e
   H2O + MGlcn60 => N-Acetylneuraminate + MGlcn128  (extracellular space)

1147. AGALNACASE_OGLYCAN12e
   H2O + MGlcn128 => N-Acetyl-D-galactosamine + MGlcn162  (extracellular space)

1148. ENAGALNACASE_OGLYCAN30e
   H2O + MGlcn128 => MGlcn128_rl + Ser FSLASH Thr g  (extracellular space)

1149. FUCASE_OGLYCAN11e
   H2O + MGlcn128 => L-Fucose + MGlcn130  (extracellular space)

1150. SIAASE_OGLYCAN23e
   H2O + MGlcn128 => N-Acetylneuraminate + MGlcn62  (extracellular space)

1151. AGALNACASE_OGLYCAN59e
   H2O + MGlcn62 => N-Acetyl-D-galactosamine + MGlcn68  (extracellular space)

1152. ENAGALNACASE_OGLYCAN148e
   H2O + MGlcn62 => MGlcn62_rl + Ser FSLASH Thr g  (extracellular space)

1153. FUCASE_OGLYCAN82e
   H2O + MGlcn62 => L-Fucose + MGlcn57  (extracellular space)

1154. SIAASE_OGLYCAN73e
   H2O + MGlcn60 => N-Acetylneuraminate + MGlcn129  (extracellular space)

1155. AGALNACASE_OGLYCAN13e
   H2O + MGlcn129 => N-Acetyl-D-galactosamine + MGlcn64  (extracellular space)

1156. ENAGALNACASE_OGLYCAN31e
   H2O + MGlcn129 => MGlcn129_rl + Ser FSLASH Thr g  (extracellular space)

1157. FUCASE_OGLYCAN12e
   H2O + MGlcn129 => L-Fucose + MGlcn131  (extracellular space)

1158. SIAASE_OGLYCAN24e
   H2O + MGlcn129 => N-Acetylneuraminate + MGlcn62  (extracellular space)

1159. AGLCNACASE_OGLYCAN2e
   H2O + MGlcn47 => N-Acetyl-D-glucosamine + MGlcn26  (extracellular space)

1160. AGSTOR
   H+ + NADH + aspgst <=> NAD+ + 3m2mcptmp  (cytosol)

1161. AHADDI
   H+ + NADH + 4aaold <=> NAD+ + 16alpha-hydroxydehydroepiandrosterone  (cytosol)

1162. AHEXASE2e
   H2O + De-Fuc form of PA6 (w/o peptide linkage) => N-Acetyl-D-glucosamine + De-Fuc, reducing GlcNAc removed form of PA6 (w/o peptide linkage)  (extracellular space)

1163. AHEXASE3e
   H2O + N,N'-diacetylchitobiose => 2 N-Acetyl-D-glucosamine  (extracellular space)

1164. ALAALADe
   H2O + D-Alanyl-D-alanine => 2 D-Alanine  (extracellular space)

1165. ALCD2if
   NAD+ + Ethanol => H+ + NADH + Acetaldehyde  (cytosol)

1166. ALCD2yf
   NADP+ + Ethanol => NADPH + H+ + Acetaldehyde  (cytosol)

1167. ALDD19x(P)
   H2O + NADP+ + Phenylacetaldehyde => NADPH + 2 H+ + Phenylacetic acid  (cytosol)

1168. PACH
   H2O + Phenylacetic acid => Acetate + Phenol  (cytosol)

1169. r0547
   H2O + NADP+ + Phenylacetaldehyde <=> NADPH + 2 H+ + Phenylacetic acid  (cytosol)

1170. ALGIN_DEGe
   6 H2O + algin => 6 H+ + 3 mannur + 3 gulur  (extracellular space)

1171. ALNLNCOACPT1
   L-Carnitine + Alpha-Linolenoyl-CoA <=> CoA + Alpha-linolenyl carnitine  (cytosol)

1172. AMANAPE
   N-Acetyl-D-mannosamine 6-phosphate => N-Acetyl-D-glucosamine 6-phosphate  (cytosol)

1173. AMANNANASEe
   139 H2O + amannan140 => 140 D-Mannose  (extracellular space)

1174. R311-RXN, EC 3.5.1.4
   H2O + Acrylamide => Ammonium + Acrylic acid  (cytosol)

1175. AMID5r
   H2O + Acrylamide <=> Ammonium + Acrylic acid  (cytosol)

1176. ANAH
   2 H2O + vnlcnd <=> Ammonium + Acrylic acid  (cytosol)

1177. RE3515
   3-(methylthio)propionate <=> Acrylic acid + Methanethiol CH4S  (cytosol)

1178. AMPTASEPGe
   H2O + L-Prolinylglycine => Glycine + L-Proline  (extracellular space)

1179. AMY1
   8 H2O + Starch, structure 1 (1,6-{7[1,4-Glc], 4[1,4-Glc]}) => 8 D-Glucose + Starch, structure 2 (1,6-{2[1,4-Glc], [1,4-Glc]})  (cytosol)

1180. O16G2
   H2O + Starch, structure 2 (1,6-{2[1,4-Glc], [1,4-Glc]}) => D-Glucose + Maltose C12H22O11  (cytosol)

1181. ANHGOR
   NADP+ + 15ahgtl <=> NADPH + H+ + 15anhfruc  (cytosol)

1182. ANTHCOAL
   ATP C10H12N5O13P3 + CoA + Anthranilate => AMP C10H12N5O7P + Diphosphate + anthcoa  (cytosol)

1183. APPP
   ATP C10H12N5O13P3 + 1-Aminopropan-2-ol <=> H+ + ADP C10H12N5O10P2 + D-1-Aminopropan-2-ol O-phosphate  (cytosol)

1184. APRAURr
   NADPH + H+ + 5-Amino-6-(5'-phosphoribosylamino)uracil <=> NADP+ + 5-Amino-6-(5'-phosphoribitylamino)uracil  (cytosol)

1185. ARGARG1c
   H2O + Arginyl-Arginine => 2 L-Arginine  (cytosol)

1186. ATPNADHPPT
   ATP C10H12N5O13P3 + NADH <=> NADPH + H+ + ADP C10H12N5O10P2  (cytosol)

1187. B_MANNASE
   H2O + Beta-1,4-mannose-N-acetylglucosamine => D-Mannose + N-Acetyl-D-glucosamine  (cytosol)

1188. BGALASE_OGLYCAN27e
   H2O + MGlcn21 => D-Galactose + MGlcn170  (extracellular space)

1189. AGALNACASE_OGLYCAN34e
   H2O + MGlcn170 => N-Acetyl-D-galactosamine + MGlcn18  (extracellular space)

1190. BHEXNACASE_OGLYCAN16e
   H2O + MGlcn170 => N-Acetyl-D-glucosamine + MGlcn194  (extracellular space)

1191. AGALNACASE_OGLYCAN45e
   H2O + MGlcn194 => N-Acetyl-D-galactosamine + MGlcn14  (extracellular space)

1192. ENAGALNACASE_OGLYCAN102e
   H2O + MGlcn194 => MGlcn194_rl + Ser FSLASH Thr g  (extracellular space)

1193. AGALNACASE_OGLYCAN114e
   H2O + MGlcn194_rl => N-Acetyl-D-galactosamine + MGlcn14_rl  (extracellular space)

1194. ENAGALNACASE_OGLYCAN77e
   H2O + MGlcn170 => MGlcn170_rl + Ser FSLASH Thr g  (extracellular space)

1195. AGALNACASE_OGLYCAN103e
   H2O + MGlcn170_rl => N-Acetyl-D-galactosamine + MGlcn18_rl  (extracellular space)

1196. BHEXNACASE_OGLYCAN60e
   H2O + MGlcn170_rl => N-Acetyl-D-glucosamine + MGlcn194_rl  (extracellular space)

1197. BGALASE_OGLYCAN34e
   H2O + MGlcn36 => D-Galactose + MGlcn157  (extracellular space)

1198. AGALASE_OGLYCAN16e
   H2O + MGlcn157 => D-Galactose + MGlcn145  (extracellular space)

1199. ENAGALNACASE_OGLYCAN62e
   H2O + MGlcn157 => MGlcn157_rl + Ser FSLASH Thr g  (extracellular space)

1200. AGALASE_OGLYCAN55e
   H2O + MGlcn157_rl => D-Galactose + MGlcn145_rl  (extracellular space)

1201. FUCASE_OGLYCAN142e
   H2O + MGlcn157_rl => L-Fucose + MGlcn138_rl  (extracellular space)

1202. AGALASE_OGLYCAN52e
   H2O + MGlcn138_rl => D-Galactose + MGlcn142_rl  (extracellular space)

1203. FUCASE_OGLYCAN129e
   H2O + MGlcn138_rl => L-Fucose + MGlcn159_rl  (extracellular space)

1204. AGALASE_OGLYCAN57e
   H2O + MGlcn159_rl => D-Galactose + MGlcn148_rl  (extracellular space)

1205. FUCASE_OGLYCAN143e
   H2O + MGlcn157_rl => L-Fucose + MGlcn140_rl  (extracellular space)

1206. AGALASE_OGLYCAN54e
   H2O + MGlcn140_rl => D-Galactose + MGlcn141_rl  (extracellular space)

1207. FUCASE_OGLYCAN131e
   H2O + MGlcn140_rl => L-Fucose + MGlcn159_rl  (extracellular space)

1208. FUCASE_OGLYCAN30e
   H2O + MGlcn157 => L-Fucose + MGlcn138  (extracellular space)

1209. AGALASE_OGLYCAN13e
   H2O + MGlcn138 => D-Galactose + MGlcn142  (extracellular space)

1210. ENAGALNACASE_OGLYCAN41e
   H2O + MGlcn138 => MGlcn138_rl + Ser FSLASH Thr g  (extracellular space)

1211. FUCASE_OGLYCAN16e
   H2O + MGlcn138 => L-Fucose + MGlcn159  (extracellular space)

1212. AGALASE_OGLYCAN18e
   H2O + MGlcn159 => D-Galactose + MGlcn148  (extracellular space)

1213. ENAGALNACASE_OGLYCAN64e
   H2O + MGlcn159 => MGlcn159_rl + Ser FSLASH Thr g  (extracellular space)

1214. FUCASE_OGLYCAN31e
   H2O + MGlcn157 => L-Fucose + MGlcn140  (extracellular space)

1215. AGALASE_OGLYCAN15e
   H2O + MGlcn140 => D-Galactose + MGlcn141  (extracellular space)

1216. ENAGALNACASE_OGLYCAN44e
   H2O + MGlcn140 => MGlcn140_rl + Ser FSLASH Thr g  (extracellular space)

1217. FUCASE_OGLYCAN18e
   H2O + MGlcn140 => L-Fucose + MGlcn159  (extracellular space)

1218. BGALASE_OGLYCAN36e
   H2O + MGlcn45 => D-Galactose + MGlcn39  (extracellular space)

1219. BHEXNACASE_OGLYCAN35e
   H2O + MGlcn39 => N-Acetyl-D-glucosamine + T antigen (core 1)  (extracellular space)

1220. ENAGALNACASE_OGLYCAN126e
   H2O + MGlcn39 => MGlcn39_rl + Ser FSLASH Thr g  (extracellular space)

1221. BHEXNACASE_OGLYCAN79e
   H2O + MGlcn39_rl => N-Acetyl-D-glucosamine + gal1b3acgal  (extracellular space)

1222. BGLA2
   H2O + Cellobiose <=> 2 glc_bD  (cytosol)

1223. BGLAe
   H2O + Cellobiose => 2 D-Glucose  (extracellular space)

1224. Isomaltose 6-alpha-D-glucanohydrolase Starch and sucrose metabolism EC:3.2.1.10
   H2O + Isomaltose C12H22O11 <=> 2 D-Glucose  (extracellular space)

1225. BHDSOR
   NAD+ + 3bhd5strd <=> H+ + NADH + 3od5strd  (cytosol)

1226. BHEXNACASE_OGLYCAN36e
   H2O + MGlcn40 => N-Acetyl-D-glucosamine + MGlcn30  (extracellular space)

1227. BHEXNACASE_OGLYCAN37e
   H2O + MGlcn41 => N-Acetyl-D-glucosamine + MGlcn84  (extracellular space)

1228. AGALNACASE_OGLYCAN64e
   H2O + MGlcn84 => N-Acetyl-D-galactosamine + MGlcn26  (extracellular space)